ME_matrix_GlcAer_WT (opencobra/cobratoolbox): Reactions with no subsystem (part 253 of 494)
Organism: an organism or community that the file does not name
61636 reactions.

- 7665 EF-G.GTP + 588 EF-Tu.GTP.ala1-tRNA + 105 EF-Tu.GTP.ala2-tRNA + 420 EF-Tu.GTP.arg1-tRNA + 63 EF-Tu.GTP.argX-tRNA + 399 EF-Tu.GTP.asn1-tRNA + 441 EF-Tu.GTP.asp1-tRNA + 105 EF-Tu.GTP.cysT-tRNA + 336 EF-Tu.GTP.gln1-tRNA + 126 EF-Tu.GTP.gln2-tRNA + 567 EF-Tu.GTP.glu1-tRNA + 210 EF-Tu.GTP.gly1-tRNA + 42 EF-Tu.GTP.glyU-tRNA + 231 EF-Tu.GTP.hisR-tRNA + 441 EF-Tu.GTP.ile1-tRNA + 483 EF-Tu.GTP.leu1-tRNA + 84 EF-Tu.GTP.leu2-tRNA + 63 EF-Tu.GTP.leuU-tRNA + 21 EF-Tu.GTP.leuW-tRNA + 168 EF-Tu.GTP.leuZ-tRNA + 336 EF-Tu.GTP.lys1-tRNA + 252 EF-Tu.GTP.met1-tRNA + 294 EF-Tu.GTP.phe1-tRNA + 189 EF-Tu.GTP.pro1-tRNA + 21 EF-Tu.GTP.pro2-tRNA + 84 EF-Tu.GTP.proL-tRNA + 21 EF-Tu.GTP.proM-tRNA + 42 EF-Tu.GTP.ser1-tRNA + 21 EF-Tu.GTP.ser2-tRNA + 42 EF-Tu.GTP.ser3-tRNA + 42 EF-Tu.GTP.serT-tRNA + 231 EF-Tu.GTP.serV-tRNA + 189 EF-Tu.GTP.thr1-tRNA + 42 EF-Tu.GTP.thr2-tRNA + 105 EF-Tu.GTP.thr3-tRNA + 63 EF-Tu.GTP.thrU-tRNA + 63 EF-Tu.GTP.trpT-tRNA + 273 EF-Tu.GTP.tyr1-tRNA + 294 EF-Tu.GTP.val1-tRNA + 84 EF-Tu.GTP.val2-tRNA + 84 EF-Tu.GTP.val3-tRNA + 38325 mg2 + rib_ini_b3965_21 -> rib_70_elo1_b3965_21_cplx. tl_elo_b3965_21_rib1, no gene assigned.
- 7644 H2O + rib_70_elo1_b3965_21_cplx -> 7644 EF-G.GDP + 7644 EF-Tu.GDP + 588 ala1_tRNA + 105 ala2_tRNA + 420 arg1_tRNA + 63 argX_tRNA + 399 asn1_tRNA + 441 asp1_tRNA + 105 cysT_tRNA + 21 fmet_tRNA + 336 gln1_tRNA + 126 gln2_tRNA + 567 glu1_tRNA + 210 gly1_tRNA + 42 glyU_tRNA + 15288 H+ + 231 hisR_tRNA + 441 ile1_tRNA + 483 leu1_tRNA + 84 leu2_tRNA + 63 leuU_tRNA + 21 leuW_tRNA + 168 leuZ_tRNA + 315 lys1_tRNA + 252 met1_tRNA + 38325 mg2 + 294 phe1_tRNA + 15288 Phosphate + 189 pro1_tRNA + 21 pro2_tRNA + 84 proL_tRNA + 21 proM_tRNA + rib_70_elo2_b3965_21_cplx + 42 ser1_tRNA + 21 ser2_tRNA + 42 ser3_tRNA + 42 serT_tRNA + 231 serV_tRNA + 189 thr1_tRNA + 42 thr2_tRNA + 105 thr3_tRNA + 63 thrU_tRNA + 63 trpT_tRNA + 273 tyr1_tRNA + 294 val1_tRNA + 84 val2_tRNA + 84 val3_tRNA. tl_elo_b3965_21_rib2, no gene assigned.
- 11034 EF-G.GTP + 576 EF-Tu.GTP.ala1-tRNA + 162 EF-Tu.GTP.ala2-tRNA + 504 EF-Tu.GTP.arg1-tRNA + 54 EF-Tu.GTP.argX-tRNA + 504 EF-Tu.GTP.asn1-tRNA + 882 EF-Tu.GTP.asp1-tRNA + 18 EF-Tu.GTP.cysT-tRNA + 360 EF-Tu.GTP.gln1-tRNA + 252 EF-Tu.GTP.gln2-tRNA + 324 EF-Tu.GTP.glu1-tRNA + 774 EF-Tu.GTP.gly1-tRNA + 162 EF-Tu.GTP.glyT-tRNA + 198 EF-Tu.GTP.glyU-tRNA + 198 EF-Tu.GTP.hisR-tRNA + 414 EF-Tu.GTP.ile1-tRNA + 36 EF-Tu.GTP.ile2-tRNA + 342 EF-Tu.GTP.leu1-tRNA + 144 EF-Tu.GTP.leu2-tRNA + 234 EF-Tu.GTP.leuU-tRNA + 90 EF-Tu.GTP.leuZ-tRNA + 378 EF-Tu.GTP.lys1-tRNA + 36 EF-Tu.GTP.met1-tRNA + 324 EF-Tu.GTP.phe1-tRNA + 180 EF-Tu.GTP.pro1-tRNA + 36 EF-Tu.GTP.pro2-tRNA + 54 EF-Tu.GTP.proL-tRNA + 54 EF-Tu.GTP.proM-tRNA + 108 EF-Tu.GTP.ser1-tRNA + 144 EF-Tu.GTP.ser2-tRNA + 90 EF-Tu.GTP.ser3-tRNA + 126 EF-Tu.GTP.serT-tRNA + 396 EF-Tu.GTP.serV-tRNA + 450 EF-Tu.GTP.thr1-tRNA + 180 EF-Tu.GTP.thr2-tRNA + 252 EF-Tu.GTP.thr3-tRNA + 126 EF-Tu.GTP.thrU-tRNA + 252 EF-Tu.GTP.trpT-tRNA + 882 EF-Tu.GTP.tyr1-tRNA + 270 EF-Tu.GTP.val1-tRNA + 270 EF-Tu.GTP.val2-tRNA + 198 EF-Tu.GTP.val3-tRNA + 55170 mg2 + rib_ini_b3966_18 -> rib_70_elo1_b3966_18_cplx. tl_elo_b3966_18_rib1, no gene assigned.
- 11016 H2O + rib_70_elo1_b3966_18_cplx -> 11016 EF-G.GDP + 11016 EF-Tu.GDP + 576 ala1_tRNA + 162 ala2_tRNA + 504 arg1_tRNA + 54 argX_tRNA + 504 asn1_tRNA + 882 asp1_tRNA + 18 cysT_tRNA + 18 fmet_tRNA + 360 gln1_tRNA + 252 gln2_tRNA + 324 glu1_tRNA + 774 gly1_tRNA + 162 glyT_tRNA + 198 glyU_tRNA + 22032 H+ + 198 hisR_tRNA + 414 ile1_tRNA + 36 ile2_tRNA + 342 leu1_tRNA + 144 leu2_tRNA + 234 leuU_tRNA + 90 leuZ_tRNA + 378 lys1_tRNA + 36 met1_tRNA + 55170 mg2 + 306 phe1_tRNA + 22032 Phosphate + 180 pro1_tRNA + 36 pro2_tRNA + 54 proL_tRNA + 54 proM_tRNA + rib_70_elo2_b3966_18_cplx + 108 ser1_tRNA + 144 ser2_tRNA + 90 ser3_tRNA + 126 serT_tRNA + 396 serV_tRNA + 450 thr1_tRNA + 180 thr2_tRNA + 252 thr3_tRNA + 126 thrU_tRNA + 252 trpT_tRNA + 882 tyr1_tRNA + 270 val1_tRNA + 270 val2_tRNA + 198 val3_tRNA. tl_elo_b3966_18_rib2, no gene assigned.
- 613 EF-G.GTP + 32 EF-Tu.GTP.ala1-tRNA + 9 EF-Tu.GTP.ala2-tRNA + 28 EF-Tu.GTP.arg1-tRNA + 3 EF-Tu.GTP.argX-tRNA + 28 EF-Tu.GTP.asn1-tRNA + 49 EF-Tu.GTP.asp1-tRNA + EF-Tu.GTP.cysT-tRNA + 20 EF-Tu.GTP.gln1-tRNA + 14 EF-Tu.GTP.gln2-tRNA + 18 EF-Tu.GTP.glu1-tRNA + 43 EF-Tu.GTP.gly1-tRNA + 9 EF-Tu.GTP.glyT-tRNA + 11 EF-Tu.GTP.glyU-tRNA + 11 EF-Tu.GTP.hisR-tRNA + 23 EF-Tu.GTP.ile1-tRNA + 2 EF-Tu.GTP.ile2-tRNA + 19 EF-Tu.GTP.leu1-tRNA + 8 EF-Tu.GTP.leu2-tRNA + 13 EF-Tu.GTP.leuU-tRNA + 5 EF-Tu.GTP.leuZ-tRNA + 21 EF-Tu.GTP.lys1-tRNA + 2 EF-Tu.GTP.met1-tRNA + 18 EF-Tu.GTP.phe1-tRNA + 10 EF-Tu.GTP.pro1-tRNA + 2 EF-Tu.GTP.pro2-tRNA + 3 EF-Tu.GTP.proL-tRNA + 3 EF-Tu.GTP.proM-tRNA + 6 EF-Tu.GTP.ser1-tRNA + 8 EF-Tu.GTP.ser2-tRNA + 5 EF-Tu.GTP.ser3-tRNA + 7 EF-Tu.GTP.serT-tRNA + 22 EF-Tu.GTP.serV-tRNA + 25 EF-Tu.GTP.thr1-tRNA + 10 EF-Tu.GTP.thr2-tRNA + 14 EF-Tu.GTP.thr3-tRNA + 7 EF-Tu.GTP.thrU-tRNA + 14 EF-Tu.GTP.trpT-tRNA + 49 EF-Tu.GTP.tyr1-tRNA + 15 EF-Tu.GTP.val1-tRNA + 15 EF-Tu.GTP.val2-tRNA + 11 EF-Tu.GTP.val3-tRNA + 3065 mg2 + rib_ini_b3966_1 -> rib_70_elo1_b3966_1_cplx. tl_elo_b3966_1_rib1, no gene assigned.
- 612 H2O + rib_70_elo1_b3966_1_cplx -> 612 EF-G.GDP + 612 EF-Tu.GDP + 32 ala1_tRNA + 9 ala2_tRNA + 28 arg1_tRNA + 3 argX_tRNA + 28 asn1_tRNA + 49 asp1_tRNA + cysT_tRNA + fmet_tRNA + 20 gln1_tRNA + 14 gln2_tRNA + 18 glu1_tRNA + 43 gly1_tRNA + 9 glyT_tRNA + 11 glyU_tRNA + 1224 H+ + 11 hisR_tRNA + 23 ile1_tRNA + 2 ile2_tRNA + 19 leu1_tRNA + 8 leu2_tRNA + 13 leuU_tRNA + 5 leuZ_tRNA + 21 lys1_tRNA + 2 met1_tRNA + 3065 mg2 + 17 phe1_tRNA + 1224 Phosphate + 10 pro1_tRNA + 2 pro2_tRNA + 3 proL_tRNA + 3 proM_tRNA + rib_70_elo2_b3966_1_cplx + 6 ser1_tRNA + 8 ser2_tRNA + 5 ser3_tRNA + 7 serT_tRNA + 22 serV_tRNA + 25 thr1_tRNA + 10 thr2_tRNA + 14 thr3_tRNA + 7 thrU_tRNA + 14 trpT_tRNA + 49 tyr1_tRNA + 15 val1_tRNA + 15 val2_tRNA + 11 val3_tRNA. tl_elo_b3966_1_rib2, no gene assigned.
- 22068 EF-G.GTP + 1152 EF-Tu.GTP.ala1-tRNA + 324 EF-Tu.GTP.ala2-tRNA + 1008 EF-Tu.GTP.arg1-tRNA + 108 EF-Tu.GTP.argX-tRNA + 1008 EF-Tu.GTP.asn1-tRNA + 1764 EF-Tu.GTP.asp1-tRNA + 36 EF-Tu.GTP.cysT-tRNA + 720 EF-Tu.GTP.gln1-tRNA + 504 EF-Tu.GTP.gln2-tRNA + 648 EF-Tu.GTP.glu1-tRNA + 1548 EF-Tu.GTP.gly1-tRNA + 324 EF-Tu.GTP.glyT-tRNA + 396 EF-Tu.GTP.glyU-tRNA + 396 EF-Tu.GTP.hisR-tRNA + 828 EF-Tu.GTP.ile1-tRNA + 72 EF-Tu.GTP.ile2-tRNA + 684 EF-Tu.GTP.leu1-tRNA + 288 EF-Tu.GTP.leu2-tRNA + 468 EF-Tu.GTP.leuU-tRNA + 180 EF-Tu.GTP.leuZ-tRNA + 756 EF-Tu.GTP.lys1-tRNA + 72 EF-Tu.GTP.met1-tRNA + 648 EF-Tu.GTP.phe1-tRNA + 360 EF-Tu.GTP.pro1-tRNA + 72 EF-Tu.GTP.pro2-tRNA + 108 EF-Tu.GTP.proL-tRNA + 108 EF-Tu.GTP.proM-tRNA + 216 EF-Tu.GTP.ser1-tRNA + 288 EF-Tu.GTP.ser2-tRNA + 180 EF-Tu.GTP.ser3-tRNA + 252 EF-Tu.GTP.serT-tRNA + 792 EF-Tu.GTP.serV-tRNA + 900 EF-Tu.GTP.thr1-tRNA + 360 EF-Tu.GTP.thr2-tRNA + 504 EF-Tu.GTP.thr3-tRNA + 252 EF-Tu.GTP.thrU-tRNA + 504 EF-Tu.GTP.trpT-tRNA + 1764 EF-Tu.GTP.tyr1-tRNA + 540 EF-Tu.GTP.val1-tRNA + 540 EF-Tu.GTP.val2-tRNA + 396 EF-Tu.GTP.val3-tRNA + 110340 mg2 + rib_ini_b3966_36 -> rib_70_elo1_b3966_36_cplx. tl_elo_b3966_36_rib1, no gene assigned.
- 22032 H2O + rib_70_elo1_b3966_36_cplx -> 22032 EF-G.GDP + 22032 EF-Tu.GDP + 1152 ala1_tRNA + 324 ala2_tRNA + 1008 arg1_tRNA + 108 argX_tRNA + 1008 asn1_tRNA + 1764 asp1_tRNA + 36 cysT_tRNA + 36 fmet_tRNA + 720 gln1_tRNA + 504 gln2_tRNA + 648 glu1_tRNA + 1548 gly1_tRNA + 324 glyT_tRNA + 396 glyU_tRNA + 44064 H+ + 396 hisR_tRNA + 828 ile1_tRNA + 72 ile2_tRNA + 684 leu1_tRNA + 288 leu2_tRNA + 468 leuU_tRNA + 180 leuZ_tRNA + 756 lys1_tRNA + 72 met1_tRNA + 110340 mg2 + 612 phe1_tRNA + 44064 Phosphate + 360 pro1_tRNA + 72 pro2_tRNA + 108 proL_tRNA + 108 proM_tRNA + rib_70_elo2_b3966_36_cplx + 216 ser1_tRNA + 288 ser2_tRNA + 180 ser3_tRNA + 252 serT_tRNA + 792 serV_tRNA + 900 thr1_tRNA + 360 thr2_tRNA + 504 thr3_tRNA + 252 thrU_tRNA + 504 trpT_tRNA + 1764 tyr1_tRNA + 540 val1_tRNA + 540 val2_tRNA + 396 val3_tRNA. tl_elo_b3966_36_rib2, no gene assigned.
- 4544 EF-G.GTP + 496 EF-Tu.GTP.ala1-tRNA + 80 EF-Tu.GTP.ala2-tRNA + 208 EF-Tu.GTP.arg1-tRNA + 16 EF-Tu.GTP.argU-tRNA + 32 EF-Tu.GTP.argX-tRNA + 96 EF-Tu.GTP.asn1-tRNA + 192 EF-Tu.GTP.asp1-tRNA + 80 EF-Tu.GTP.cysT-tRNA + 48 EF-Tu.GTP.gln1-tRNA + 64 EF-Tu.GTP.gln2-tRNA + 368 EF-Tu.GTP.glu1-tRNA + 176 EF-Tu.GTP.gly1-tRNA + 64 EF-Tu.GTP.glyT-tRNA + 32 EF-Tu.GTP.glyU-tRNA + 96 EF-Tu.GTP.hisR-tRNA + 160 EF-Tu.GTP.ile1-tRNA + 16 EF-Tu.GTP.ile2-tRNA + 208 EF-Tu.GTP.leu1-tRNA + 80 EF-Tu.GTP.leu2-tRNA + 80 EF-Tu.GTP.leuU-tRNA + 80 EF-Tu.GTP.leuW-tRNA + 144 EF-Tu.GTP.leuZ-tRNA + 160 EF-Tu.GTP.lys1-tRNA + 80 EF-Tu.GTP.met1-tRNA + 160 EF-Tu.GTP.phe1-tRNA + 112 EF-Tu.GTP.pro1-tRNA + 80 EF-Tu.GTP.pro2-tRNA + 48 EF-Tu.GTP.proL-tRNA + 64 EF-Tu.GTP.proM-tRNA + 16 EF-Tu.GTP.ser1-tRNA + 80 EF-Tu.GTP.ser2-tRNA + 32 EF-Tu.GTP.ser3-tRNA + 16 EF-Tu.GTP.serT-tRNA + 32 EF-Tu.GTP.serV-tRNA + 128 EF-Tu.GTP.thr1-tRNA + 32 EF-Tu.GTP.thr2-tRNA + 64 EF-Tu.GTP.thr3-tRNA + 48 EF-Tu.GTP.thrU-tRNA + 32 EF-Tu.GTP.trpT-tRNA + 112 EF-Tu.GTP.tyr1-tRNA + 160 EF-Tu.GTP.val1-tRNA + 112 EF-Tu.GTP.val2-tRNA + 160 EF-Tu.GTP.val3-tRNA + 22720 mg2 + rib_ini_b3967_16 -> rib_70_elo1_b3967_16_cplx. tl_elo_b3967_16_rib1, no gene assigned.
- 4528 H2O + rib_70_elo1_b3967_16_cplx -> 4528 EF-G.GDP + 4528 EF-Tu.GDP + 496 ala1_tRNA + 80 ala2_tRNA + 208 arg1_tRNA + 16 argU_tRNA + 32 argX_tRNA + 96 asn1_tRNA + 192 asp1_tRNA + 80 cysT_tRNA + 16 fmet_tRNA + 48 gln1_tRNA + 64 gln2_tRNA + 368 glu1_tRNA + 160 gly1_tRNA + 64 glyT_tRNA + 32 glyU_tRNA + 9056 H+ + 96 hisR_tRNA + 160 ile1_tRNA + 16 ile2_tRNA + 208 leu1_tRNA + 80 leu2_tRNA + 80 leuU_tRNA + 80 leuW_tRNA + 144 leuZ_tRNA + 160 lys1_tRNA + 80 met1_tRNA + 22720 mg2 + 160 phe1_tRNA + 9056 Phosphate + 112 pro1_tRNA + 80 pro2_tRNA + 48 proL_tRNA + 64 proM_tRNA + rib_70_elo2_b3967_16_cplx + 16 ser1_tRNA + 80 ser2_tRNA + 32 ser3_tRNA + 16 serT_tRNA + 32 serV_tRNA + 128 thr1_tRNA + 32 thr2_tRNA + 64 thr3_tRNA + 48 thrU_tRNA + 32 trpT_tRNA + 112 tyr1_tRNA + 160 val1_tRNA + 112 val2_tRNA + 160 val3_tRNA. tl_elo_b3967_16_rib2, no gene assigned.
- 284 EF-G.GTP + 31 EF-Tu.GTP.ala1-tRNA + 5 EF-Tu.GTP.ala2-tRNA + 13 EF-Tu.GTP.arg1-tRNA + EF-Tu.GTP.argU-tRNA + 2 EF-Tu.GTP.argX-tRNA + 6 EF-Tu.GTP.asn1-tRNA + 12 EF-Tu.GTP.asp1-tRNA + 5 EF-Tu.GTP.cysT-tRNA + 3 EF-Tu.GTP.gln1-tRNA + 4 EF-Tu.GTP.gln2-tRNA + 23 EF-Tu.GTP.glu1-tRNA + 11 EF-Tu.GTP.gly1-tRNA + 4 EF-Tu.GTP.glyT-tRNA + 2 EF-Tu.GTP.glyU-tRNA + 6 EF-Tu.GTP.hisR-tRNA + 10 EF-Tu.GTP.ile1-tRNA + EF-Tu.GTP.ile2-tRNA + 13 EF-Tu.GTP.leu1-tRNA + 5 EF-Tu.GTP.leu2-tRNA + 5 EF-Tu.GTP.leuU-tRNA + 5 EF-Tu.GTP.leuW-tRNA + 9 EF-Tu.GTP.leuZ-tRNA + 10 EF-Tu.GTP.lys1-tRNA + 5 EF-Tu.GTP.met1-tRNA + 10 EF-Tu.GTP.phe1-tRNA + 7 EF-Tu.GTP.pro1-tRNA + 5 EF-Tu.GTP.pro2-tRNA + 3 EF-Tu.GTP.proL-tRNA + 4 EF-Tu.GTP.proM-tRNA + EF-Tu.GTP.ser1-tRNA + 5 EF-Tu.GTP.ser2-tRNA + 2 EF-Tu.GTP.ser3-tRNA + EF-Tu.GTP.serT-tRNA + 2 EF-Tu.GTP.serV-tRNA + 8 EF-Tu.GTP.thr1-tRNA + 2 EF-Tu.GTP.thr2-tRNA + 4 EF-Tu.GTP.thr3-tRNA + 3 EF-Tu.GTP.thrU-tRNA + 2 EF-Tu.GTP.trpT-tRNA + 7 EF-Tu.GTP.tyr1-tRNA + 10 EF-Tu.GTP.val1-tRNA + 7 EF-Tu.GTP.val2-tRNA + 10 EF-Tu.GTP.val3-tRNA + 1420 mg2 + rib_ini_b3967_1 -> rib_70_elo1_b3967_1_cplx. tl_elo_b3967_1_rib1, no gene assigned.
- 283 H2O + rib_70_elo1_b3967_1_cplx -> 283 EF-G.GDP + 283 EF-Tu.GDP + 31 ala1_tRNA + 5 ala2_tRNA + 13 arg1_tRNA + argU_tRNA + 2 argX_tRNA + 6 asn1_tRNA + 12 asp1_tRNA + 5 cysT_tRNA + fmet_tRNA + 3 gln1_tRNA + 4 gln2_tRNA + 23 glu1_tRNA + 10 gly1_tRNA + 4 glyT_tRNA + 2 glyU_tRNA + 566 H+ + 6 hisR_tRNA + 10 ile1_tRNA + ile2_tRNA + 13 leu1_tRNA + 5 leu2_tRNA + 5 leuU_tRNA + 5 leuW_tRNA + 9 leuZ_tRNA + 10 lys1_tRNA + 5 met1_tRNA + 1420 mg2 + 10 phe1_tRNA + 566 Phosphate + 7 pro1_tRNA + 5 pro2_tRNA + 3 proL_tRNA + 4 proM_tRNA + rib_70_elo2_b3967_1_cplx + ser1_tRNA + 5 ser2_tRNA + 2 ser3_tRNA + serT_tRNA + 2 serV_tRNA + 8 thr1_tRNA + 2 thr2_tRNA + 4 thr3_tRNA + 3 thrU_tRNA + 2 trpT_tRNA + 7 tyr1_tRNA + 10 val1_tRNA + 7 val2_tRNA + 10 val3_tRNA. tl_elo_b3967_1_rib2, no gene assigned.
- 2272 EF-G.GTP + 248 EF-Tu.GTP.ala1-tRNA + 40 EF-Tu.GTP.ala2-tRNA + 104 EF-Tu.GTP.arg1-tRNA + 8 EF-Tu.GTP.argU-tRNA + 16 EF-Tu.GTP.argX-tRNA + 48 EF-Tu.GTP.asn1-tRNA + 96 EF-Tu.GTP.asp1-tRNA + 40 EF-Tu.GTP.cysT-tRNA + 24 EF-Tu.GTP.gln1-tRNA + 32 EF-Tu.GTP.gln2-tRNA + 184 EF-Tu.GTP.glu1-tRNA + 88 EF-Tu.GTP.gly1-tRNA + 32 EF-Tu.GTP.glyT-tRNA + 16 EF-Tu.GTP.glyU-tRNA + 48 EF-Tu.GTP.hisR-tRNA + 80 EF-Tu.GTP.ile1-tRNA + 8 EF-Tu.GTP.ile2-tRNA + 104 EF-Tu.GTP.leu1-tRNA + 40 EF-Tu.GTP.leu2-tRNA + 40 EF-Tu.GTP.leuU-tRNA + 40 EF-Tu.GTP.leuW-tRNA + 72 EF-Tu.GTP.leuZ-tRNA + 80 EF-Tu.GTP.lys1-tRNA + 40 EF-Tu.GTP.met1-tRNA + 80 EF-Tu.GTP.phe1-tRNA + 56 EF-Tu.GTP.pro1-tRNA + 40 EF-Tu.GTP.pro2-tRNA + 24 EF-Tu.GTP.proL-tRNA + 32 EF-Tu.GTP.proM-tRNA + 8 EF-Tu.GTP.ser1-tRNA + 40 EF-Tu.GTP.ser2-tRNA + 16 EF-Tu.GTP.ser3-tRNA + 8 EF-Tu.GTP.serT-tRNA + 16 EF-Tu.GTP.serV-tRNA + 64 EF-Tu.GTP.thr1-tRNA + 16 EF-Tu.GTP.thr2-tRNA + 32 EF-Tu.GTP.thr3-tRNA + 24 EF-Tu.GTP.thrU-tRNA + 16 EF-Tu.GTP.trpT-tRNA + 56 EF-Tu.GTP.tyr1-tRNA + 80 EF-Tu.GTP.val1-tRNA + 56 EF-Tu.GTP.val2-tRNA + 80 EF-Tu.GTP.val3-tRNA + 11360 mg2 + rib_ini_b3967_8 -> rib_70_elo1_b3967_8_cplx. tl_elo_b3967_8_rib1, no gene assigned.
- 2264 H2O + rib_70_elo1_b3967_8_cplx -> 2264 EF-G.GDP + 2264 EF-Tu.GDP + 248 ala1_tRNA + 40 ala2_tRNA + 104 arg1_tRNA + 8 argU_tRNA + 16 argX_tRNA + 48 asn1_tRNA + 96 asp1_tRNA + 40 cysT_tRNA + 8 fmet_tRNA + 24 gln1_tRNA + 32 gln2_tRNA + 184 glu1_tRNA + 80 gly1_tRNA + 32 glyT_tRNA + 16 glyU_tRNA + 4528 H+ + 48 hisR_tRNA + 80 ile1_tRNA + 8 ile2_tRNA + 104 leu1_tRNA + 40 leu2_tRNA + 40 leuU_tRNA + 40 leuW_tRNA + 72 leuZ_tRNA + 80 lys1_tRNA + 40 met1_tRNA + 11360 mg2 + 80 phe1_tRNA + 4528 Phosphate + 56 pro1_tRNA + 40 pro2_tRNA + 24 proL_tRNA + 32 proM_tRNA + rib_70_elo2_b3967_8_cplx + 8 ser1_tRNA + 40 ser2_tRNA + 16 ser3_tRNA + 8 serT_tRNA + 16 serV_tRNA + 64 thr1_tRNA + 16 thr2_tRNA + 32 thr3_tRNA + 24 thrU_tRNA + 16 trpT_tRNA + 56 tyr1_tRNA + 80 val1_tRNA + 56 val2_tRNA + 80 val3_tRNA. tl_elo_b3967_8_rib2, no gene assigned.
- 3410 EF-G.GTP + 230 EF-Tu.GTP.ala1-tRNA + 70 EF-Tu.GTP.ala2-tRNA + 120 EF-Tu.GTP.arg1-tRNA + 10 EF-Tu.GTP.argU-tRNA + 10 EF-Tu.GTP.argX-tRNA + 170 EF-Tu.GTP.asn1-tRNA + 150 EF-Tu.GTP.asp1-tRNA + 60 EF-Tu.GTP.cysT-tRNA + 130 EF-Tu.GTP.gln1-tRNA + 90 EF-Tu.GTP.gln2-tRNA + 230 EF-Tu.GTP.glu1-tRNA + 220 EF-Tu.GTP.gly1-tRNA + 40 EF-Tu.GTP.glyT-tRNA + 20 EF-Tu.GTP.glyU-tRNA + 110 EF-Tu.GTP.hisR-tRNA + 170 EF-Tu.GTP.ile1-tRNA + 10 EF-Tu.GTP.ile2-tRNA + 120 EF-Tu.GTP.leu1-tRNA + 10 EF-Tu.GTP.leu2-tRNA + 70 EF-Tu.GTP.leuU-tRNA + 20 EF-Tu.GTP.leuW-tRNA + 90 EF-Tu.GTP.leuZ-tRNA + 160 EF-Tu.GTP.lys1-tRNA + 30 EF-Tu.GTP.met1-tRNA + 110 EF-Tu.GTP.phe1-tRNA + 90 EF-Tu.GTP.pro2-tRNA + 30 EF-Tu.GTP.proL-tRNA + 50 EF-Tu.GTP.proM-tRNA + 10 EF-Tu.GTP.ser1-tRNA + 20 EF-Tu.GTP.ser2-tRNA + 60 EF-Tu.GTP.serT-tRNA + 50 EF-Tu.GTP.serV-tRNA + 30 EF-Tu.GTP.thr1-tRNA + 30 EF-Tu.GTP.thr2-tRNA + 40 EF-Tu.GTP.thr3-tRNA + 60 EF-Tu.GTP.thrU-tRNA + 70 EF-Tu.GTP.trpT-tRNA + 100 EF-Tu.GTP.tyr1-tRNA + 210 EF-Tu.GTP.val1-tRNA + 30 EF-Tu.GTP.val2-tRNA + 80 EF-Tu.GTP.val3-tRNA + 17050 mg2 + rib_ini_b3972_10 -> rib_70_elo1_b3972_10_cplx. tl_elo_b3972_10_rib1, no gene assigned.
- 3400 H2O + rib_70_elo1_b3972_10_cplx -> 3400 EF-G.GDP + 3400 EF-Tu.GDP + 230 ala1_tRNA + 70 ala2_tRNA + 120 arg1_tRNA + 10 argU_tRNA + 10 argX_tRNA + 170 asn1_tRNA + 150 asp1_tRNA + 60 cysT_tRNA + 10 fmet_tRNA + 130 gln1_tRNA + 90 gln2_tRNA + 230 glu1_tRNA + 220 gly1_tRNA + 40 glyT_tRNA + 20 glyU_tRNA + 6800 H+ + 110 hisR_tRNA + 170 ile1_tRNA + 10 ile2_tRNA + 120 leu1_tRNA + 10 leu2_tRNA + 70 leuU_tRNA + 20 leuW_tRNA + 90 leuZ_tRNA + 160 lys1_tRNA + 30 met1_tRNA + 17050 mg2 + 110 phe1_tRNA + 6800 Phosphate + 90 pro2_tRNA + 30 proL_tRNA + 50 proM_tRNA + rib_70_elo2_b3972_10_cplx + 10 ser1_tRNA + 20 ser2_tRNA + 50 serT_tRNA + 50 serV_tRNA + 30 thr1_tRNA + 30 thr2_tRNA + 40 thr3_tRNA + 60 thrU_tRNA + 70 trpT_tRNA + 100 tyr1_tRNA + 210 val1_tRNA + 30 val2_tRNA + 80 val3_tRNA. tl_elo_b3972_10_rib2, no gene assigned.
- 341 EF-G.GTP + 23 EF-Tu.GTP.ala1-tRNA + 7 EF-Tu.GTP.ala2-tRNA + 12 EF-Tu.GTP.arg1-tRNA + EF-Tu.GTP.argU-tRNA + EF-Tu.GTP.argX-tRNA + 17 EF-Tu.GTP.asn1-tRNA + 15 EF-Tu.GTP.asp1-tRNA + 6 EF-Tu.GTP.cysT-tRNA + 13 EF-Tu.GTP.gln1-tRNA + 9 EF-Tu.GTP.gln2-tRNA + 23 EF-Tu.GTP.glu1-tRNA + 22 EF-Tu.GTP.gly1-tRNA + 4 EF-Tu.GTP.glyT-tRNA + 2 EF-Tu.GTP.glyU-tRNA + 11 EF-Tu.GTP.hisR-tRNA + 17 EF-Tu.GTP.ile1-tRNA + EF-Tu.GTP.ile2-tRNA + 12 EF-Tu.GTP.leu1-tRNA + EF-Tu.GTP.leu2-tRNA + 7 EF-Tu.GTP.leuU-tRNA + 2 EF-Tu.GTP.leuW-tRNA + 9 EF-Tu.GTP.leuZ-tRNA + 16 EF-Tu.GTP.lys1-tRNA + 3 EF-Tu.GTP.met1-tRNA + 11 EF-Tu.GTP.phe1-tRNA + 9 EF-Tu.GTP.pro2-tRNA + 3 EF-Tu.GTP.proL-tRNA + 5 EF-Tu.GTP.proM-tRNA + EF-Tu.GTP.ser1-tRNA + 2 EF-Tu.GTP.ser2-tRNA + 6 EF-Tu.GTP.serT-tRNA + 5 EF-Tu.GTP.serV-tRNA + 3 EF-Tu.GTP.thr1-tRNA + 3 EF-Tu.GTP.thr2-tRNA + 4 EF-Tu.GTP.thr3-tRNA + 6 EF-Tu.GTP.thrU-tRNA + 7 EF-Tu.GTP.trpT-tRNA + 10 EF-Tu.GTP.tyr1-tRNA + 21 EF-Tu.GTP.val1-tRNA + 3 EF-Tu.GTP.val2-tRNA + 8 EF-Tu.GTP.val3-tRNA + 1705 mg2 + rib_ini_b3972_1 -> rib_70_elo1_b3972_1_cplx. tl_elo_b3972_1_rib1, no gene assigned.
- 340 H2O + rib_70_elo1_b3972_1_cplx -> 340 EF-G.GDP + 340 EF-Tu.GDP + 23 ala1_tRNA + 7 ala2_tRNA + 12 arg1_tRNA + argU_tRNA + argX_tRNA + 17 asn1_tRNA + 15 asp1_tRNA + 6 cysT_tRNA + fmet_tRNA + 13 gln1_tRNA + 9 gln2_tRNA + 23 glu1_tRNA + 22 gly1_tRNA + 4 glyT_tRNA + 2 glyU_tRNA + 680 H+ + 11 hisR_tRNA + 17 ile1_tRNA + ile2_tRNA + 12 leu1_tRNA + leu2_tRNA + 7 leuU_tRNA + 2 leuW_tRNA + 9 leuZ_tRNA + 16 lys1_tRNA + 3 met1_tRNA + 1705 mg2 + 11 phe1_tRNA + 680 Phosphate + 9 pro2_tRNA + 3 proL_tRNA + 5 proM_tRNA + rib_70_elo2_b3972_1_cplx + ser1_tRNA + 2 ser2_tRNA + 5 serT_tRNA + 5 serV_tRNA + 3 thr1_tRNA + 3 thr2_tRNA + 4 thr3_tRNA + 6 thrU_tRNA + 7 trpT_tRNA + 10 tyr1_tRNA + 21 val1_tRNA + 3 val2_tRNA + 8 val3_tRNA. tl_elo_b3972_1_rib2, no gene assigned.
- 6820 EF-G.GTP + 460 EF-Tu.GTP.ala1-tRNA + 140 EF-Tu.GTP.ala2-tRNA + 240 EF-Tu.GTP.arg1-tRNA + 20 EF-Tu.GTP.argU-tRNA + 20 EF-Tu.GTP.argX-tRNA + 340 EF-Tu.GTP.asn1-tRNA + 300 EF-Tu.GTP.asp1-tRNA + 120 EF-Tu.GTP.cysT-tRNA + 260 EF-Tu.GTP.gln1-tRNA + 180 EF-Tu.GTP.gln2-tRNA + 460 EF-Tu.GTP.glu1-tRNA + 440 EF-Tu.GTP.gly1-tRNA + 80 EF-Tu.GTP.glyT-tRNA + 40 EF-Tu.GTP.glyU-tRNA + 220 EF-Tu.GTP.hisR-tRNA + 340 EF-Tu.GTP.ile1-tRNA + 20 EF-Tu.GTP.ile2-tRNA + 240 EF-Tu.GTP.leu1-tRNA + 20 EF-Tu.GTP.leu2-tRNA + 140 EF-Tu.GTP.leuU-tRNA + 40 EF-Tu.GTP.leuW-tRNA + 180 EF-Tu.GTP.leuZ-tRNA + 320 EF-Tu.GTP.lys1-tRNA + 60 EF-Tu.GTP.met1-tRNA + 220 EF-Tu.GTP.phe1-tRNA + 180 EF-Tu.GTP.pro2-tRNA + 60 EF-Tu.GTP.proL-tRNA + 100 EF-Tu.GTP.proM-tRNA + 20 EF-Tu.GTP.ser1-tRNA + 40 EF-Tu.GTP.ser2-tRNA + 120 EF-Tu.GTP.serT-tRNA + 100 EF-Tu.GTP.serV-tRNA + 60 EF-Tu.GTP.thr1-tRNA + 60 EF-Tu.GTP.thr2-tRNA + 80 EF-Tu.GTP.thr3-tRNA + 120 EF-Tu.GTP.thrU-tRNA + 140 EF-Tu.GTP.trpT-tRNA + 200 EF-Tu.GTP.tyr1-tRNA + 420 EF-Tu.GTP.val1-tRNA + 60 EF-Tu.GTP.val2-tRNA + 160 EF-Tu.GTP.val3-tRNA + 34100 mg2 + rib_ini_b3972_20 -> rib_70_elo1_b3972_20_cplx. tl_elo_b3972_20_rib1, no gene assigned.
- 6800 H2O + rib_70_elo1_b3972_20_cplx -> 6800 EF-G.GDP + 6800 EF-Tu.GDP + 460 ala1_tRNA + 140 ala2_tRNA + 240 arg1_tRNA + 20 argU_tRNA + 20 argX_tRNA + 340 asn1_tRNA + 300 asp1_tRNA + 120 cysT_tRNA + 20 fmet_tRNA + 260 gln1_tRNA + 180 gln2_tRNA + 460 glu1_tRNA + 440 gly1_tRNA + 80 glyT_tRNA + 40 glyU_tRNA + 13600 H+ + 220 hisR_tRNA + 340 ile1_tRNA + 20 ile2_tRNA + 240 leu1_tRNA + 20 leu2_tRNA + 140 leuU_tRNA + 40 leuW_tRNA + 180 leuZ_tRNA + 320 lys1_tRNA + 60 met1_tRNA + 34100 mg2 + 220 phe1_tRNA + 13600 Phosphate + 180 pro2_tRNA + 60 proL_tRNA + 100 proM_tRNA + rib_70_elo2_b3972_20_cplx + 20 ser1_tRNA + 40 ser2_tRNA + 100 serT_tRNA + 100 serV_tRNA + 60 thr1_tRNA + 60 thr2_tRNA + 80 thr3_tRNA + 120 thrU_tRNA + 140 trpT_tRNA + 200 tyr1_tRNA + 420 val1_tRNA + 60 val2_tRNA + 160 val3_tRNA. tl_elo_b3972_20_rib2, no gene assigned.
- 5760 EF-G.GTP + 432 EF-Tu.GTP.ala1-tRNA + 72 EF-Tu.GTP.ala2-tRNA + 306 EF-Tu.GTP.arg1-tRNA + 54 EF-Tu.GTP.argX-tRNA + 234 EF-Tu.GTP.asn1-tRNA + 288 EF-Tu.GTP.asp1-tRNA + 18 EF-Tu.GTP.cysT-tRNA + 234 EF-Tu.GTP.gln1-tRNA + 54 EF-Tu.GTP.gln2-tRNA + 378 EF-Tu.GTP.glu1-tRNA + 432 EF-Tu.GTP.gly1-tRNA + 126 EF-Tu.GTP.glyT-tRNA + 72 EF-Tu.GTP.glyU-tRNA + 36 EF-Tu.GTP.hisR-tRNA + 342 EF-Tu.GTP.ile1-tRNA + 144 EF-Tu.GTP.ile2-tRNA + 324 EF-Tu.GTP.leu1-tRNA + 126 EF-Tu.GTP.leu2-tRNA + 162 EF-Tu.GTP.leuU-tRNA + 18 EF-Tu.GTP.leuW-tRNA + 144 EF-Tu.GTP.leuZ-tRNA + 324 EF-Tu.GTP.lys1-tRNA + 126 EF-Tu.GTP.met1-tRNA + 144 EF-Tu.GTP.phe1-tRNA + 36 EF-Tu.GTP.pro1-tRNA + 90 EF-Tu.GTP.pro2-tRNA + 18 EF-Tu.GTP.proL-tRNA + 54 EF-Tu.GTP.proM-tRNA + 36 EF-Tu.GTP.ser1-tRNA + 18 EF-Tu.GTP.ser2-tRNA + 72 EF-Tu.GTP.ser3-tRNA + 18 EF-Tu.GTP.serT-tRNA + 108 EF-Tu.GTP.serV-tRNA + 36 EF-Tu.GTP.thr1-tRNA + 36 EF-Tu.GTP.thr2-tRNA + 72 EF-Tu.GTP.thr3-tRNA + 18 EF-Tu.GTP.thrU-tRNA + 126 EF-Tu.GTP.trpT-tRNA + 108 EF-Tu.GTP.tyr1-tRNA + 144 EF-Tu.GTP.val1-tRNA + 54 EF-Tu.GTP.val2-tRNA + 126 EF-Tu.GTP.val3-tRNA + 28800 mg2 + rib_ini_b3973_18 -> rib_70_elo1_b3973_18_cplx. tl_elo_b3973_18_rib1, no gene assigned.
- 5742 H2O + rib_70_elo1_b3973_18_cplx -> 5742 EF-G.GDP + 5742 EF-Tu.GDP + 432 ala1_tRNA + 72 ala2_tRNA + 306 arg1_tRNA + 54 argX_tRNA + 234 asn1_tRNA + 288 asp1_tRNA + 18 cysT_tRNA + 18 fmet_tRNA + 234 gln1_tRNA + 54 gln2_tRNA + 378 glu1_tRNA + 432 gly1_tRNA + 126 glyT_tRNA + 72 glyU_tRNA + 11484 H+ + 36 hisR_tRNA + 342 ile1_tRNA + 144 ile2_tRNA + 324 leu1_tRNA + 126 leu2_tRNA + 162 leuU_tRNA + 18 leuW_tRNA + 144 leuZ_tRNA + 306 lys1_tRNA + 126 met1_tRNA + 28800 mg2 + 144 phe1_tRNA + 11484 Phosphate + 36 pro1_tRNA + 90 pro2_tRNA + 18 proL_tRNA + 54 proM_tRNA + rib_70_elo2_b3973_18_cplx + 36 ser1_tRNA + 18 ser2_tRNA + 72 ser3_tRNA + 18 serT_tRNA + 108 serV_tRNA + 36 thr1_tRNA + 36 thr2_tRNA + 72 thr3_tRNA + 18 thrU_tRNA + 126 trpT_tRNA + 108 tyr1_tRNA + 144 val1_tRNA + 54 val2_tRNA + 126 val3_tRNA. tl_elo_b3973_18_rib2, no gene assigned.
- 320 EF-G.GTP + 24 EF-Tu.GTP.ala1-tRNA + 4 EF-Tu.GTP.ala2-tRNA + 17 EF-Tu.GTP.arg1-tRNA + 3 EF-Tu.GTP.argX-tRNA + 13 EF-Tu.GTP.asn1-tRNA + 16 EF-Tu.GTP.asp1-tRNA + EF-Tu.GTP.cysT-tRNA + 13 EF-Tu.GTP.gln1-tRNA + 3 EF-Tu.GTP.gln2-tRNA + 21 EF-Tu.GTP.glu1-tRNA + 24 EF-Tu.GTP.gly1-tRNA + 7 EF-Tu.GTP.glyT-tRNA + 4 EF-Tu.GTP.glyU-tRNA + 2 EF-Tu.GTP.hisR-tRNA + 19 EF-Tu.GTP.ile1-tRNA + 8 EF-Tu.GTP.ile2-tRNA + 18 EF-Tu.GTP.leu1-tRNA + 7 EF-Tu.GTP.leu2-tRNA + 9 EF-Tu.GTP.leuU-tRNA + EF-Tu.GTP.leuW-tRNA + 8 EF-Tu.GTP.leuZ-tRNA + 18 EF-Tu.GTP.lys1-tRNA + 7 EF-Tu.GTP.met1-tRNA + 8 EF-Tu.GTP.phe1-tRNA + 2 EF-Tu.GTP.pro1-tRNA + 5 EF-Tu.GTP.pro2-tRNA + EF-Tu.GTP.proL-tRNA + 3 EF-Tu.GTP.proM-tRNA + 2 EF-Tu.GTP.ser1-tRNA + EF-Tu.GTP.ser2-tRNA + 4 EF-Tu.GTP.ser3-tRNA + EF-Tu.GTP.serT-tRNA + 6 EF-Tu.GTP.serV-tRNA + 2 EF-Tu.GTP.thr1-tRNA + 2 EF-Tu.GTP.thr2-tRNA + 4 EF-Tu.GTP.thr3-tRNA + EF-Tu.GTP.thrU-tRNA + 7 EF-Tu.GTP.trpT-tRNA + 6 EF-Tu.GTP.tyr1-tRNA + 8 EF-Tu.GTP.val1-tRNA + 3 EF-Tu.GTP.val2-tRNA + 7 EF-Tu.GTP.val3-tRNA + 1600 mg2 + rib_ini_b3973_1 -> rib_70_elo1_b3973_1_cplx. tl_elo_b3973_1_rib1, no gene assigned.
- 319 H2O + rib_70_elo1_b3973_1_cplx -> 319 EF-G.GDP + 319 EF-Tu.GDP + 24 ala1_tRNA + 4 ala2_tRNA + 17 arg1_tRNA + 3 argX_tRNA + 13 asn1_tRNA + 16 asp1_tRNA + cysT_tRNA + fmet_tRNA + 13 gln1_tRNA + 3 gln2_tRNA + 21 glu1_tRNA + 24 gly1_tRNA + 7 glyT_tRNA + 4 glyU_tRNA + 638 H+ + 2 hisR_tRNA + 19 ile1_tRNA + 8 ile2_tRNA + 18 leu1_tRNA + 7 leu2_tRNA + 9 leuU_tRNA + leuW_tRNA + 8 leuZ_tRNA + 17 lys1_tRNA + 7 met1_tRNA + 1600 mg2 + 8 phe1_tRNA + 638 Phosphate + 2 pro1_tRNA + 5 pro2_tRNA + proL_tRNA + 3 proM_tRNA + rib_70_elo2_b3973_1_cplx + 2 ser1_tRNA + ser2_tRNA + 4 ser3_tRNA + serT_tRNA + 6 serV_tRNA + 2 thr1_tRNA + 2 thr2_tRNA + 4 thr3_tRNA + thrU_tRNA + 7 trpT_tRNA + 6 tyr1_tRNA + 8 val1_tRNA + 3 val2_tRNA + 7 val3_tRNA. tl_elo_b3973_1_rib2, no gene assigned.
- 2880 EF-G.GTP + 216 EF-Tu.GTP.ala1-tRNA + 36 EF-Tu.GTP.ala2-tRNA + 153 EF-Tu.GTP.arg1-tRNA + 27 EF-Tu.GTP.argX-tRNA + 117 EF-Tu.GTP.asn1-tRNA + 144 EF-Tu.GTP.asp1-tRNA + 9 EF-Tu.GTP.cysT-tRNA + 117 EF-Tu.GTP.gln1-tRNA + 27 EF-Tu.GTP.gln2-tRNA + 189 EF-Tu.GTP.glu1-tRNA + 216 EF-Tu.GTP.gly1-tRNA + 63 EF-Tu.GTP.glyT-tRNA + 36 EF-Tu.GTP.glyU-tRNA + 18 EF-Tu.GTP.hisR-tRNA + 171 EF-Tu.GTP.ile1-tRNA + 72 EF-Tu.GTP.ile2-tRNA + 162 EF-Tu.GTP.leu1-tRNA + 63 EF-Tu.GTP.leu2-tRNA + 81 EF-Tu.GTP.leuU-tRNA + 9 EF-Tu.GTP.leuW-tRNA + 72 EF-Tu.GTP.leuZ-tRNA + 162 EF-Tu.GTP.lys1-tRNA + 63 EF-Tu.GTP.met1-tRNA + 72 EF-Tu.GTP.phe1-tRNA + 18 EF-Tu.GTP.pro1-tRNA + 45 EF-Tu.GTP.pro2-tRNA + 9 EF-Tu.GTP.proL-tRNA + 27 EF-Tu.GTP.proM-tRNA + 18 EF-Tu.GTP.ser1-tRNA + 9 EF-Tu.GTP.ser2-tRNA + 36 EF-Tu.GTP.ser3-tRNA + 9 EF-Tu.GTP.serT-tRNA + 54 EF-Tu.GTP.serV-tRNA + 18 EF-Tu.GTP.thr1-tRNA + 18 EF-Tu.GTP.thr2-tRNA + 36 EF-Tu.GTP.thr3-tRNA + 9 EF-Tu.GTP.thrU-tRNA + 63 EF-Tu.GTP.trpT-tRNA + 54 EF-Tu.GTP.tyr1-tRNA + 72 EF-Tu.GTP.val1-tRNA + 27 EF-Tu.GTP.val2-tRNA + 63 EF-Tu.GTP.val3-tRNA + 14400 mg2 + rib_ini_b3973_9 -> rib_70_elo1_b3973_9_cplx. tl_elo_b3973_9_rib1, no gene assigned.
- 2871 H2O + rib_70_elo1_b3973_9_cplx -> 2871 EF-G.GDP + 2871 EF-Tu.GDP + 216 ala1_tRNA + 36 ala2_tRNA + 153 arg1_tRNA + 27 argX_tRNA + 117 asn1_tRNA + 144 asp1_tRNA + 9 cysT_tRNA + 9 fmet_tRNA + 117 gln1_tRNA + 27 gln2_tRNA + 189 glu1_tRNA + 216 gly1_tRNA + 63 glyT_tRNA + 36 glyU_tRNA + 5742 H+ + 18 hisR_tRNA + 171 ile1_tRNA + 72 ile2_tRNA + 162 leu1_tRNA + 63 leu2_tRNA + 81 leuU_tRNA + 9 leuW_tRNA + 72 leuZ_tRNA + 153 lys1_tRNA + 63 met1_tRNA + 14400 mg2 + 72 phe1_tRNA + 5742 Phosphate + 18 pro1_tRNA + 45 pro2_tRNA + 9 proL_tRNA + 27 proM_tRNA + rib_70_elo2_b3973_9_cplx + 18 ser1_tRNA + 9 ser2_tRNA + 36 ser3_tRNA + 9 serT_tRNA + 54 serV_tRNA + 18 thr1_tRNA + 18 thr2_tRNA + 36 thr3_tRNA + 9 thrU_tRNA + 63 trpT_tRNA + 54 tyr1_tRNA + 72 val1_tRNA + 27 val2_tRNA + 63 val3_tRNA. tl_elo_b3973_9_rib2, no gene assigned.
- 5670 EF-G.GTP + 234 EF-Tu.GTP.ala1-tRNA + 90 EF-Tu.GTP.ala2-tRNA + 324 EF-Tu.GTP.arg1-tRNA + 18 EF-Tu.GTP.argU-tRNA + 252 EF-Tu.GTP.asn1-tRNA + 342 EF-Tu.GTP.asp1-tRNA + 162 EF-Tu.GTP.gln1-tRNA + 54 EF-Tu.GTP.gln2-tRNA + 378 EF-Tu.GTP.glu1-tRNA + 126 EF-Tu.GTP.gly1-tRNA + 18 EF-Tu.GTP.glyT-tRNA + 90 EF-Tu.GTP.glyU-tRNA + 162 EF-Tu.GTP.hisR-tRNA + 306 EF-Tu.GTP.ile1-tRNA + 54 EF-Tu.GTP.ile2-tRNA + 198 EF-Tu.GTP.leu1-tRNA + 72 EF-Tu.GTP.leu2-tRNA + 144 EF-Tu.GTP.leuU-tRNA + 72 EF-Tu.GTP.leuW-tRNA + 216 EF-Tu.GTP.leuZ-tRNA + 324 EF-Tu.GTP.lys1-tRNA + 108 EF-Tu.GTP.met1-tRNA + 234 EF-Tu.GTP.phe1-tRNA + 90 EF-Tu.GTP.pro1-tRNA + 144 EF-Tu.GTP.pro2-tRNA + 54 EF-Tu.GTP.proM-tRNA + 72 EF-Tu.GTP.ser1-tRNA + 18 EF-Tu.GTP.ser2-tRNA + 90 EF-Tu.GTP.ser3-tRNA + 36 EF-Tu.GTP.serT-tRNA + 162 EF-Tu.GTP.serV-tRNA + 54 EF-Tu.GTP.thr1-tRNA + 72 EF-Tu.GTP.thr2-tRNA + 90 EF-Tu.GTP.thr3-tRNA + 90 EF-Tu.GTP.thrU-tRNA + 90 EF-Tu.GTP.trpT-tRNA + 216 EF-Tu.GTP.tyr1-tRNA + 144 EF-Tu.GTP.val1-tRNA + 72 EF-Tu.GTP.val2-tRNA + 198 EF-Tu.GTP.val3-tRNA + 28350 mg2 + rib_ini_b3974_18 -> rib_70_elo1_b3974_18_cplx. tl_elo_b3974_18_rib1, no gene assigned.
- 5652 H2O + rib_70_elo1_b3974_18_cplx -> 5652 EF-G.GDP + 5652 EF-Tu.GDP + 234 ala1_tRNA + 90 ala2_tRNA + 324 arg1_tRNA + 18 argU_tRNA + 252 asn1_tRNA + 342 asp1_tRNA + 18 fmet_tRNA + 162 gln1_tRNA + 54 gln2_tRNA + 378 glu1_tRNA + 126 gly1_tRNA + 18 glyT_tRNA + 90 glyU_tRNA + 11304 H+ + 162 hisR_tRNA + 306 ile1_tRNA + 54 ile2_tRNA + 198 leu1_tRNA + 72 leu2_tRNA + 144 leuU_tRNA + 72 leuW_tRNA + 216 leuZ_tRNA + 306 lys1_tRNA + 108 met1_tRNA + 28350 mg2 + 234 phe1_tRNA + 11304 Phosphate + 90 pro1_tRNA + 144 pro2_tRNA + 54 proM_tRNA + rib_70_elo2_b3974_18_cplx + 72 ser1_tRNA + 18 ser2_tRNA + 90 ser3_tRNA + 36 serT_tRNA + 162 serV_tRNA + 54 thr1_tRNA + 72 thr2_tRNA + 90 thr3_tRNA + 90 thrU_tRNA + 90 trpT_tRNA + 216 tyr1_tRNA + 144 val1_tRNA + 72 val2_tRNA + 198 val3_tRNA. tl_elo_b3974_18_rib2, no gene assigned.
- 315 EF-G.GTP + 13 EF-Tu.GTP.ala1-tRNA + 5 EF-Tu.GTP.ala2-tRNA + 18 EF-Tu.GTP.arg1-tRNA + EF-Tu.GTP.argU-tRNA + 14 EF-Tu.GTP.asn1-tRNA + 19 EF-Tu.GTP.asp1-tRNA + 9 EF-Tu.GTP.gln1-tRNA + 3 EF-Tu.GTP.gln2-tRNA + 21 EF-Tu.GTP.glu1-tRNA + 7 EF-Tu.GTP.gly1-tRNA + EF-Tu.GTP.glyT-tRNA + 5 EF-Tu.GTP.glyU-tRNA + 9 EF-Tu.GTP.hisR-tRNA + 17 EF-Tu.GTP.ile1-tRNA + 3 EF-Tu.GTP.ile2-tRNA + 11 EF-Tu.GTP.leu1-tRNA + 4 EF-Tu.GTP.leu2-tRNA + 8 EF-Tu.GTP.leuU-tRNA + 4 EF-Tu.GTP.leuW-tRNA + 12 EF-Tu.GTP.leuZ-tRNA + 18 EF-Tu.GTP.lys1-tRNA + 6 EF-Tu.GTP.met1-tRNA + 13 EF-Tu.GTP.phe1-tRNA + 5 EF-Tu.GTP.pro1-tRNA + 8 EF-Tu.GTP.pro2-tRNA + 3 EF-Tu.GTP.proM-tRNA + 4 EF-Tu.GTP.ser1-tRNA + EF-Tu.GTP.ser2-tRNA + 5 EF-Tu.GTP.ser3-tRNA + 2 EF-Tu.GTP.serT-tRNA + 9 EF-Tu.GTP.serV-tRNA + 3 EF-Tu.GTP.thr1-tRNA + 4 EF-Tu.GTP.thr2-tRNA + 5 EF-Tu.GTP.thr3-tRNA + 5 EF-Tu.GTP.thrU-tRNA + 5 EF-Tu.GTP.trpT-tRNA + 12 EF-Tu.GTP.tyr1-tRNA + 8 EF-Tu.GTP.val1-tRNA + 4 EF-Tu.GTP.val2-tRNA + 11 EF-Tu.GTP.val3-tRNA + 1575 mg2 + rib_ini_b3974_1 -> rib_70_elo1_b3974_1_cplx. tl_elo_b3974_1_rib1, no gene assigned.
- 314 H2O + rib_70_elo1_b3974_1_cplx -> 314 EF-G.GDP + 314 EF-Tu.GDP + 13 ala1_tRNA + 5 ala2_tRNA + 18 arg1_tRNA + argU_tRNA + 14 asn1_tRNA + 19 asp1_tRNA + fmet_tRNA + 9 gln1_tRNA + 3 gln2_tRNA + 21 glu1_tRNA + 7 gly1_tRNA + glyT_tRNA + 5 glyU_tRNA + 628 H+ + 9 hisR_tRNA + 17 ile1_tRNA + 3 ile2_tRNA + 11 leu1_tRNA + 4 leu2_tRNA + 8 leuU_tRNA + 4 leuW_tRNA + 12 leuZ_tRNA + 17 lys1_tRNA + 6 met1_tRNA + 1575 mg2 + 13 phe1_tRNA + 628 Phosphate + 5 pro1_tRNA + 8 pro2_tRNA + 3 proM_tRNA + rib_70_elo2_b3974_1_cplx + 4 ser1_tRNA + ser2_tRNA + 5 ser3_tRNA + 2 serT_tRNA + 9 serV_tRNA + 3 thr1_tRNA + 4 thr2_tRNA + 5 thr3_tRNA + 5 thrU_tRNA + 5 trpT_tRNA + 12 tyr1_tRNA + 8 val1_tRNA + 4 val2_tRNA + 11 val3_tRNA. tl_elo_b3974_1_rib2, no gene assigned.
- 2835 EF-G.GTP + 117 EF-Tu.GTP.ala1-tRNA + 45 EF-Tu.GTP.ala2-tRNA + 162 EF-Tu.GTP.arg1-tRNA + 9 EF-Tu.GTP.argU-tRNA + 126 EF-Tu.GTP.asn1-tRNA + 171 EF-Tu.GTP.asp1-tRNA + 81 EF-Tu.GTP.gln1-tRNA + 27 EF-Tu.GTP.gln2-tRNA + 189 EF-Tu.GTP.glu1-tRNA + 63 EF-Tu.GTP.gly1-tRNA + 9 EF-Tu.GTP.glyT-tRNA + 45 EF-Tu.GTP.glyU-tRNA + 81 EF-Tu.GTP.hisR-tRNA + 153 EF-Tu.GTP.ile1-tRNA + 27 EF-Tu.GTP.ile2-tRNA + 99 EF-Tu.GTP.leu1-tRNA + 36 EF-Tu.GTP.leu2-tRNA + 72 EF-Tu.GTP.leuU-tRNA + 36 EF-Tu.GTP.leuW-tRNA + 108 EF-Tu.GTP.leuZ-tRNA + 162 EF-Tu.GTP.lys1-tRNA + 54 EF-Tu.GTP.met1-tRNA + 117 EF-Tu.GTP.phe1-tRNA + 45 EF-Tu.GTP.pro1-tRNA + 72 EF-Tu.GTP.pro2-tRNA + 27 EF-Tu.GTP.proM-tRNA + 36 EF-Tu.GTP.ser1-tRNA + 9 EF-Tu.GTP.ser2-tRNA + 45 EF-Tu.GTP.ser3-tRNA + 18 EF-Tu.GTP.serT-tRNA + 81 EF-Tu.GTP.serV-tRNA + 27 EF-Tu.GTP.thr1-tRNA + 36 EF-Tu.GTP.thr2-tRNA + 45 EF-Tu.GTP.thr3-tRNA + 45 EF-Tu.GTP.thrU-tRNA + 45 EF-Tu.GTP.trpT-tRNA + 108 EF-Tu.GTP.tyr1-tRNA + 72 EF-Tu.GTP.val1-tRNA + 36 EF-Tu.GTP.val2-tRNA + 99 EF-Tu.GTP.val3-tRNA + 14175 mg2 + rib_ini_b3974_9 -> rib_70_elo1_b3974_9_cplx. tl_elo_b3974_9_rib1, no gene assigned.
- 2826 H2O + rib_70_elo1_b3974_9_cplx -> 2826 EF-G.GDP + 2826 EF-Tu.GDP + 117 ala1_tRNA + 45 ala2_tRNA + 162 arg1_tRNA + 9 argU_tRNA + 126 asn1_tRNA + 171 asp1_tRNA + 9 fmet_tRNA + 81 gln1_tRNA + 27 gln2_tRNA + 189 glu1_tRNA + 63 gly1_tRNA + 9 glyT_tRNA + 45 glyU_tRNA + 5652 H+ + 81 hisR_tRNA + 153 ile1_tRNA + 27 ile2_tRNA + 99 leu1_tRNA + 36 leu2_tRNA + 72 leuU_tRNA + 36 leuW_tRNA + 108 leuZ_tRNA + 153 lys1_tRNA + 54 met1_tRNA + 14175 mg2 + 117 phe1_tRNA + 5652 Phosphate + 45 pro1_tRNA + 72 pro2_tRNA + 27 proM_tRNA + rib_70_elo2_b3974_9_cplx + 36 ser1_tRNA + 9 ser2_tRNA + 45 ser3_tRNA + 18 serT_tRNA + 81 serV_tRNA + 27 thr1_tRNA + 36 thr2_tRNA + 45 thr3_tRNA + 45 thrU_tRNA + 45 trpT_tRNA + 108 tyr1_tRNA + 72 val1_tRNA + 36 val2_tRNA + 99 val3_tRNA. tl_elo_b3974_9_rib2, no gene assigned.
- 4323 EF-G.GTP + 286 EF-Tu.GTP.ala1-tRNA + 11 EF-Tu.GTP.ala2-tRNA + 253 EF-Tu.GTP.arg1-tRNA + 77 EF-Tu.GTP.asn1-tRNA + 264 EF-Tu.GTP.asp1-tRNA + 33 EF-Tu.GTP.cysT-tRNA + 88 EF-Tu.GTP.gln1-tRNA + 407 EF-Tu.GTP.glu1-tRNA + 429 EF-Tu.GTP.gly1-tRNA + 11 EF-Tu.GTP.glyU-tRNA + 121 EF-Tu.GTP.hisR-tRNA + 319 EF-Tu.GTP.ile1-tRNA + 297 EF-Tu.GTP.leu1-tRNA + 11 EF-Tu.GTP.leuU-tRNA + 253 EF-Tu.GTP.lys1-tRNA + 110 EF-Tu.GTP.met1-tRNA + 154 EF-Tu.GTP.phe1-tRNA + 209 EF-Tu.GTP.pro1-tRNA + 11 EF-Tu.GTP.proM-tRNA + 33 EF-Tu.GTP.ser1-tRNA + 77 EF-Tu.GTP.ser2-tRNA + 11 EF-Tu.GTP.serV-tRNA + 165 EF-Tu.GTP.thr1-tRNA + 132 EF-Tu.GTP.thr2-tRNA + 11 EF-Tu.GTP.thr3-tRNA + 22 EF-Tu.GTP.thrU-tRNA + 11 EF-Tu.GTP.trpT-tRNA + 110 EF-Tu.GTP.tyr1-tRNA + 154 EF-Tu.GTP.val1-tRNA + 11 EF-Tu.GTP.val2-tRNA + 242 EF-Tu.GTP.val3-tRNA + 21615 mg2 + rib_ini_b3980_11 -> rib_70_elo1_b3980_11_cplx. tl_elo_b3980_11_rib1, no gene assigned.
- 4312 H2O + rib_70_elo1_b3980_11_cplx -> 4312 EF-G.GDP + 4312 EF-Tu.GDP + 286 ala1_tRNA + 11 ala2_tRNA + 253 arg1_tRNA + 77 asn1_tRNA + 264 asp1_tRNA + 33 cysT_tRNA + 11 fmet_tRNA + 88 gln1_tRNA + 407 glu1_tRNA + 429 gly1_tRNA + 11 glyU_tRNA + 8624 H+ + 121 hisR_tRNA + 319 ile1_tRNA + 297 leu1_tRNA + 11 leuU_tRNA + 253 lys1_tRNA + 110 met1_tRNA + 21615 mg2 + 154 phe1_tRNA + 8624 Phosphate + 209 pro1_tRNA + 11 proM_tRNA + rib_70_elo2_b3980_11_cplx + 33 ser1_tRNA + 77 ser2_tRNA + 165 thr1_tRNA + 132 thr2_tRNA + 11 thr3_tRNA + 22 thrU_tRNA + 11 trpT_tRNA + 110 tyr1_tRNA + 154 val1_tRNA + 11 val2_tRNA + 242 val3_tRNA. tl_elo_b3980_11_rib2, no gene assigned.
- 393 EF-G.GTP + 26 EF-Tu.GTP.ala1-tRNA + EF-Tu.GTP.ala2-tRNA + 23 EF-Tu.GTP.arg1-tRNA + 7 EF-Tu.GTP.asn1-tRNA + 24 EF-Tu.GTP.asp1-tRNA + 3 EF-Tu.GTP.cysT-tRNA + 8 EF-Tu.GTP.gln1-tRNA + 37 EF-Tu.GTP.glu1-tRNA + 39 EF-Tu.GTP.gly1-tRNA + EF-Tu.GTP.glyU-tRNA + 11 EF-Tu.GTP.hisR-tRNA + 29 EF-Tu.GTP.ile1-tRNA + 27 EF-Tu.GTP.leu1-tRNA + EF-Tu.GTP.leuU-tRNA + 23 EF-Tu.GTP.lys1-tRNA + 10 EF-Tu.GTP.met1-tRNA + 14 EF-Tu.GTP.phe1-tRNA + 19 EF-Tu.GTP.pro1-tRNA + EF-Tu.GTP.proM-tRNA + 3 EF-Tu.GTP.ser1-tRNA + 7 EF-Tu.GTP.ser2-tRNA + EF-Tu.GTP.serV-tRNA + 15 EF-Tu.GTP.thr1-tRNA + 12 EF-Tu.GTP.thr2-tRNA + EF-Tu.GTP.thr3-tRNA + 2 EF-Tu.GTP.thrU-tRNA + EF-Tu.GTP.trpT-tRNA + 10 EF-Tu.GTP.tyr1-tRNA + 14 EF-Tu.GTP.val1-tRNA + EF-Tu.GTP.val2-tRNA + 22 EF-Tu.GTP.val3-tRNA + 1965 mg2 + rib_ini_b3980_1 -> rib_70_elo1_b3980_1_cplx. tl_elo_b3980_1_rib1, no gene assigned.
- 392 H2O + rib_70_elo1_b3980_1_cplx -> 392 EF-G.GDP + 392 EF-Tu.GDP + 26 ala1_tRNA + ala2_tRNA + 23 arg1_tRNA + 7 asn1_tRNA + 24 asp1_tRNA + 3 cysT_tRNA + fmet_tRNA + 8 gln1_tRNA + 37 glu1_tRNA + 39 gly1_tRNA + glyU_tRNA + 784 H+ + 11 hisR_tRNA + 29 ile1_tRNA + 27 leu1_tRNA + leuU_tRNA + 23 lys1_tRNA + 10 met1_tRNA + 1965 mg2 + 14 phe1_tRNA + 784 Phosphate + 19 pro1_tRNA + proM_tRNA + rib_70_elo2_b3980_1_cplx + 3 ser1_tRNA + 7 ser2_tRNA + 15 thr1_tRNA + 12 thr2_tRNA + thr3_tRNA + 2 thrU_tRNA + trpT_tRNA + 10 tyr1_tRNA + 14 val1_tRNA + val2_tRNA + 22 val3_tRNA. tl_elo_b3980_1_rib2, no gene assigned.
- 9039 EF-G.GTP + 598 EF-Tu.GTP.ala1-tRNA + 23 EF-Tu.GTP.ala2-tRNA + 529 EF-Tu.GTP.arg1-tRNA + 161 EF-Tu.GTP.asn1-tRNA + 552 EF-Tu.GTP.asp1-tRNA + 69 EF-Tu.GTP.cysT-tRNA + 184 EF-Tu.GTP.gln1-tRNA + 851 EF-Tu.GTP.glu1-tRNA + 897 EF-Tu.GTP.gly1-tRNA + 23 EF-Tu.GTP.glyU-tRNA + 253 EF-Tu.GTP.hisR-tRNA + 667 EF-Tu.GTP.ile1-tRNA + 621 EF-Tu.GTP.leu1-tRNA + 23 EF-Tu.GTP.leuU-tRNA + 529 EF-Tu.GTP.lys1-tRNA + 230 EF-Tu.GTP.met1-tRNA + 322 EF-Tu.GTP.phe1-tRNA + 437 EF-Tu.GTP.pro1-tRNA + 23 EF-Tu.GTP.proM-tRNA + 69 EF-Tu.GTP.ser1-tRNA + 161 EF-Tu.GTP.ser2-tRNA + 23 EF-Tu.GTP.serV-tRNA + 345 EF-Tu.GTP.thr1-tRNA + 276 EF-Tu.GTP.thr2-tRNA + 23 EF-Tu.GTP.thr3-tRNA + 46 EF-Tu.GTP.thrU-tRNA + 23 EF-Tu.GTP.trpT-tRNA + 230 EF-Tu.GTP.tyr1-tRNA + 322 EF-Tu.GTP.val1-tRNA + 23 EF-Tu.GTP.val2-tRNA + 506 EF-Tu.GTP.val3-tRNA + 45195 mg2 + rib_ini_b3980_23 -> rib_70_elo1_b3980_23_cplx. tl_elo_b3980_23_rib1, no gene assigned.
- 9016 H2O + rib_70_elo1_b3980_23_cplx -> 9016 EF-G.GDP + 9016 EF-Tu.GDP + 598 ala1_tRNA + 23 ala2_tRNA + 529 arg1_tRNA + 161 asn1_tRNA + 552 asp1_tRNA + 69 cysT_tRNA + 23 fmet_tRNA + 184 gln1_tRNA + 851 glu1_tRNA + 897 gly1_tRNA + 23 glyU_tRNA + 18032 H+ + 253 hisR_tRNA + 667 ile1_tRNA + 621 leu1_tRNA + 23 leuU_tRNA + 529 lys1_tRNA + 230 met1_tRNA + 45195 mg2 + 322 phe1_tRNA + 18032 Phosphate + 437 pro1_tRNA + 23 proM_tRNA + rib_70_elo2_b3980_23_cplx + 69 ser1_tRNA + 161 ser2_tRNA + 345 thr1_tRNA + 276 thr2_tRNA + 23 thr3_tRNA + 46 thrU_tRNA + 23 trpT_tRNA + 230 tyr1_tRNA + 322 val1_tRNA + 23 val2_tRNA + 506 val3_tRNA. tl_elo_b3980_23_rib2, no gene assigned.
- 126 EF-G.GTP + 16 EF-Tu.GTP.ala1-tRNA + 2 EF-Tu.GTP.ala2-tRNA + 8 EF-Tu.GTP.arg1-tRNA + EF-Tu.GTP.argW-tRNA + 2 EF-Tu.GTP.asn1-tRNA + 2 EF-Tu.GTP.asp1-tRNA + EF-Tu.GTP.gln1-tRNA + EF-Tu.GTP.gln2-tRNA + 5 EF-Tu.GTP.glu1-tRNA + 7 EF-Tu.GTP.gly1-tRNA + 2 EF-Tu.GTP.glyT-tRNA + EF-Tu.GTP.glyU-tRNA + EF-Tu.GTP.hisR-tRNA + 9 EF-Tu.GTP.ile1-tRNA + 14 EF-Tu.GTP.leu1-tRNA + 2 EF-Tu.GTP.leu2-tRNA + 2 EF-Tu.GTP.leuU-tRNA + EF-Tu.GTP.leuZ-tRNA + 4 EF-Tu.GTP.lys1-tRNA + 3 EF-Tu.GTP.met1-tRNA + 3 EF-Tu.GTP.phe1-tRNA + 2 EF-Tu.GTP.pro1-tRNA + EF-Tu.GTP.ser1-tRNA + EF-Tu.GTP.serT-tRNA + 2 EF-Tu.GTP.serV-tRNA + 5 EF-Tu.GTP.thr1-tRNA + 2 EF-Tu.GTP.thr2-tRNA + 2 EF-Tu.GTP.thr3-tRNA + 2 EF-Tu.GTP.thrU-tRNA + 3 EF-Tu.GTP.trpT-tRNA + 2 EF-Tu.GTP.tyr1-tRNA + 8 EF-Tu.GTP.val1-tRNA + 5 EF-Tu.GTP.val2-tRNA + 4 EF-Tu.GTP.val3-tRNA + 630 mg2 + rib_ini_b3981_1 -> rib_70_elo1_b3981_1_cplx. tl_elo_b3981_1_rib1, no gene assigned.
- 125 H2O + rib_70_elo1_b3981_1_cplx -> 125 EF-G.GDP + 125 EF-Tu.GDP + 16 ala1_tRNA + 2 ala2_tRNA + 8 arg1_tRNA + argW_tRNA + 2 asn1_tRNA + 2 asp1_tRNA + fmet_tRNA + gln1_tRNA + gln2_tRNA + 5 glu1_tRNA + 7 gly1_tRNA + 2 glyT_tRNA + glyU_tRNA + 250 H+ + hisR_tRNA + 9 ile1_tRNA + 14 leu1_tRNA + 2 leu2_tRNA + 2 leuU_tRNA + leuZ_tRNA + 4 lys1_tRNA + 3 met1_tRNA + 630 mg2 + 2 phe1_tRNA + 250 Phosphate + 2 pro1_tRNA + rib_70_elo2_b3981_1_cplx + ser1_tRNA + serT_tRNA + 2 serV_tRNA + 5 thr1_tRNA + 2 thr2_tRNA + 2 thr3_tRNA + 2 thrU_tRNA + 3 trpT_tRNA + 2 tyr1_tRNA + 8 val1_tRNA + 5 val2_tRNA + 4 val3_tRNA. tl_elo_b3981_1_rib2, no gene assigned.